AGORA2 Cutibacterium acnes SK137: Thiamine metabolism
Organism: Cutibacterium acnes SK137
14 reactions and 22 genes.

- 5-amino-1-(5-phospho-D-ribosyl)imidazole + H2O → 4-Amino-5-hydroxymethyl-2-methylpyrimidine + glycolaldehyde + 0.5 O2 + phosphate in the cytosol. 4-amino-5-hydroxymethyl-2-methylpyrimidine synthetase, no gene assigned.
- 4-Amino-5-hydroxymethyl-2-methylpyrimidine + ATP → 4-Amino-2-methyl-5-phosphomethylpyrimidine + ADP + H+ in the cytosol. hydroxymethylpyrimidine kinase (ATP) (EC 2.7.1.49), encoded by HMPREF0675_RS00560.
- 4-Amino-2-methyl-5-phosphomethylpyrimidine + ATP → 2-Methyl-4-amino-5-hydroxymethylpyrimidine diphosphate + ADP in the cytosol. phosphomethylpyrimidine kinase (EC 2.7.4.7), encoded by 553199.9.113_18.peg.
- 2-Methyl-4-amino-5-hydroxymethylpyrimidine diphosphate + 4-Methyl-5-(2-phosphoethyl)-thiazole + H+ → Diphosphate + Thiamin monophosphate in the cytosol. thiamine-phosphate diphosphorylase (EC 2.5.1.3), encoded by HMPREF0675_RS00565 or HMPREF0675_RS04565.
- H2O + Thiamin monophosphate → phosphate + Thiamin in the cytosol. Thiamin Phosphatase (EC 3.1.3.1, 3.1.3.100, 3.1.3.2), encoded by WP_032496928.1.
- ATP + Thiamin → ADP + H+ + Thiamin monophosphate in the cytosol. thiamine kinase (EC 2.7.1.89), encoded by WP_002520052.1.
- ATP + Thiamin monophosphate → ADP + Thiamine diphosphate in the cytosol. thiamine-phosphate kinase (EC 2.7.4.16), encoded by HMPREF0675_RS06830 or WP_002515338.1.
- 2-Methyl-4-amino-5-hydroxymethylpyrimidine diphosphate + 4-Methyl-5-[2-(phosphonooxy)ethyl]-1,3-thiazole-2-carboxylate + 2 H+ ⇌ CO2 + Diphosphate + Thiamin monophosphate in the cytosol. Thiamine-phosphate diphosphorylase, encoded by 553199.9.115_5.peg or 553199.9.931_5.peg.
- H2O + Thiamin → 4-Amino-5-hydroxymethyl-2-methylpyrimidine + 4-Methyl-5-(2-hydroxyethyl)-thiazole + H+ in the cytosol. thiaminase (EC 3.5.99.2), encoded by WP_002520064.1 or HMPREF0675_RS02535.
- 4-Methyl-5-(2-hydroxyethyl)-thiazole + ATP → 4-Methyl-5-(2-phosphoethyl)-thiazole + ADP + H+ in the cytosol. hydroxyethylthiazole kinase (EC 2.7.1.50), encoded by HMPREF0675_RS04560 or WP_002547843.1.
- Glycine + O2 → Hydrogen peroxide + Iminoglycine in the cytosol. Glycine oxidase (EC 1.4.3.19), encoded by 553199.9.568.peg.
- 1-deoxy-D-xylulose 5-phosphate + Iminoglycine + Thiocarboxy-[ThiS protein] ⇌ 2-[(2R,5Z)-2-Carboxy-4-methylthiazol-5(2H)-ylidene]ethyl phosphate + 2 H2O + H+ + [ThiS protein] in the cytosol. Thiazole synthase, encoded by 553199.9.566.peg.
- Glycine + H2O + O2 → glyoxylate + Hydrogen peroxide + Ammonium in the cytosol. Glycine oxidase (EC 1.4.3.19, 1.4.3.3), encoded by HMPREF0675_RS02775 or WP_002516648.1.
- ATP + L-cysteine + 1-deoxy-D-xylulose 5-phosphate + L-tyrosine → 4-Hydroxy-benzyl alcohol + 4-Methyl-5-(2-phosphoethyl)-thiazole + L-alanine + AMP + CO2 + H2O + H+ + Diphosphate in the cytosol. thiazole phosphate synthesis, encoded by HMPREF0675_RS02765 and unknown gene and HMPREF0675_RS02760 and unknown genes and (WP_002516976.1 or HMPREF0675_RS05710).

Genes: 553199.9.566.peg, 553199.9.568.peg, HMPREF0675_RS02775, WP_002516648.1, HMPREF0675_RS04560, WP_002547843.1, HMPREF0675_RS00560, 553199.9.113_18.peg, WP_032496928.1, HMPREF0675_RS02765, HMPREF0675_RS02760, WP_002516976.1, HMPREF0675_RS05710, WP_002520052.1, WP_002520064.1, HMPREF0675_RS02535, HMPREF0675_RS06830, WP_002515338.1, HMPREF0675_RS00565, HMPREF0675_RS04565, 553199.9.115_5.peg, 553199.9.931_5.peg